beta-Alanine metabolism in Spirochaeta africana (strain ATCC 700263 / DSM 8902 / Z-7692)
Subsystem of Path2Models BMID000000142387, a genome-scale metabolic model of Spirochaeta africana (strain ATCC 700263 / DSM 8902 / Z-7692). It holds 3 reactions and 3 genes.
The model assigns no subsystems; reactions are grouped by the KEGG pathway of their KEGG reaction, so a group may be only a fragment of its pathway. Arrows are two-way because the pipeline did not curate directions.

- H(+) + 5'-S-methyl-5'-thioadenosine + spermine(4+) ⇌ spermidine(3+) + S-adenosylmethioninaminium in the intracellular. S-adenosylmethioninamine:spermidine 3-aminopropyltransferase (EC 2.5.1.16, 2.5.1.22), encoded by Spiaf_0897.
- H(+) + diphosphate(3-) + AMP + (R)-pantothenate ⇌ beta-alanine zwitterion + ATP + (R)-pantoate in the intracellular. (R)-Pantoate:beta-alanine ligase (AMP-forming) (EC 6.3.2.1), encoded by Spiaf_2829.
- H(+) + L-aspartate(1-) ⇌ CO(2) + beta-alanine zwitterion in the intracellular. L-aspartate 1-carboxy-lyase (beta-alanine-forming) (EC 4.1.1.11, 4.1.1.15), encoded by Spiaf_2827.

Genes: Spiaf_0897, Spiaf_2829, Spiaf_2827